One subsystem of AGORA2 Escherichia coli KTE86, a genome-scale metabolic model of Escherichia coli KTE86, version 2.01: 12 reactions and 22 genes.

1. D-Glutamate hydro-lyase (cyclizing)
   D-Glutamate <=> 5-Oxo-D-proline + H2O  (cytosol)
   Genes: A1W5_RS07590

2. glutamate racemase, EC 5.1.1.3
   D-Glutamate <=> L-glutamate  (cytosol)
   Genes: 1182691.3.4590.peg
   MetaNetX MNXR31606

3. 4-aminobutyrate transaminase, EC 2.6.1.19
   4-Aminobutanoate + 2-Oxoglutarate <=> L-glutamate + Succinic semialdehyde  (cytosol)
   Genes: A1W5_RS07265
   MetaNetX MNXR30569

4. L-Alanine Transaminase, EC 2.6.1.2
   2-Oxoglutarate + L-alanine <=> L-glutamate + Pyruvate  (cytosol)
   Genes: 1182691.3.2703.peg
   Rhea 19456; KEGG R00258; MetaNetX MNXR95698

5. ATP:L-glutamate 1-phosphotransferase
   ATP + L-glutamate + H+ <=> ADP + L-Glutamyl 1-phosphate  (cytosol)
   Genes: A1W5_RS05935 or WP_000111269.1

6. Glutamine Synthetase, EC 6.3.1.2
   ATP + L-glutamate + Ammonium => ADP + L-glutamine + H+ + phosphate  (cytosol)
   Genes: 1182691.3.4484_18.peg
   Rhea 16172; KEGG R00253; MetaNetX MNXR100024

7. glutaminase, EC 1.4.1.13, 1.4.7.1, 3.5.1.2, 3.5.1.38, 4.3.3.6, 6.3.4.2, 6.3.5.2, 6.3.5.4, 6.3.5.5
   L-glutamine + H2O => L-glutamate + Ammonium  (cytosol)
   Genes: 1182691.3.1842.peg or 1182691.3.683.peg
   Rhea 15892; KEGG R00256; MetaNetX MNXR100030

8. Glutamate Decarboxylase, EC 4.1.1.15
   L-glutamate + H+ => 4-Aminobutanoate + CO2  (cytosol)
   Genes: (A1W5_RS13175 or A1W5_RS02330) or (WP_001295380.1 or WP_000978629.1)
   Rhea 17788; KEGG R00261; MetaNetX MNXR95942

9. L-Glutamate:NADP+ oxidoreductase (transaminating), EC 1.4.1.13
   2 L-glutamate + NADP+ <=> 2-Oxoglutarate + L-glutamine + H+ + NADPH  (cytosol)
   Genes: (A1W5_RS07530 or A1W5_RS03855) and A1W5_RS03860
   MetaNetX MNXR31609

10. glutamate synthase (NADH2), EC 1.4.1.13
   2-Oxoglutarate + L-glutamine + H+ + NADH => 2 L-glutamate + NAD+  (cytosol)
   Genes: 1182691.3.2854_2.peg or 1182691.3.2992_2.peg or 1182691.3.3293_2.peg or 1182691.3.3796_1.peg or 1182691.3.3797_2.peg
   MetaNetX MNXR31608

11. 1-pyrroline-5-carboxylate dehydrogenase, EC 1.5.1.12
   1-Pyrroline-5-carboxylate + 2 H2O + NAD+ => L-glutamate + H+ + NADH  (cytosol)
   Genes: A1W5_RS17635
   MetaNetX MNXR69619

12. 1-pyrroline-5-carboxylate dehydrogenase, EC 1.5.1.12
   L-Glutamate 5-semialdehyde + H2O + NAD+ => L-glutamate + 2 H+ + NADH  (cytosol)
   Genes: A1W5_RS17635
   MetaNetX MNXR32297

Genes: A1W5_RS07265, 1182691.3.2703.peg, A1W5_RS05935, WP_000111269.1, 1182691.3.4484_18.peg, A1W5_RS13175, A1W5_RS02330, WP_001295380.1, WP_000978629.1, A1W5_RS07590, 1182691.3.1842.peg, 1182691.3.683.peg, A1W5_RS07530, A1W5_RS03855, A1W5_RS03860, 1182691.3.4590.peg, 1182691.3.2854_2.peg, 1182691.3.2992_2.peg, 1182691.3.3293_2.peg, 1182691.3.3796_1.peg, 1182691.3.3797_2.peg, A1W5_RS17635

Subsystem: Glutamate metabolism